A KEGG organism pathway
Organism: Azotobacter vinelandii CA6 (Prokaryotes > Bacteria > other Gammaproteobacteria > Azotobacter)
The steps and any description are KEGG's general ones. This genome's genes are matched to them by orthology.

Reaction sequence 1 (genes listed for only part of it)
Step 1: Tetrahydrofolate <=> 5,10-Methylenetetrahydrofolate. 5,10-Methylenetetrahydrofolate + Glycine + H2O <=> Tetrahydrofolate + L-Serine (R00945, EC 2.1.2.1). Catalysed by glycine hydroxymethyltransferase: glyA (AvCA6_40970).
Step 2: 5,10-Methylenetetrahydrofolate <=> 5,10-Methenyltetrahydrofolate. 5,10-Methylenetetrahydrofolate + NADP+ <=> 5,10-Methenyltetrahydrofolate + NADPH (R01220, EC 1.5.1.5). Catalysed by methylenetetrahydrofolate dehydrogenase (NADP+) / methenyltetrahydrofolate cyclohydrolase: folD (AvCA6_23540).
Step 3: 5,10-Methenyltetrahydrofolate <=> 10-Formyltetrahydrofolate. 5,10-Methenyltetrahydrofolate + H2O <=> 10-Formyltetrahydrofolate + H+ (R01655, EC 3.5.4.9). Catalysed by methylenetetrahydrofolate dehydrogenase (NADP+) / methenyltetrahydrofolate cyclohydrolase: folD.
Step 4: 10-Formyltetrahydrofolate <=> Tetrahydrofolate. Reaction R00943. No gene is listed for this step.

Further reactions
5-Methyltetrahydrofolate <=> Tetrahydrofolate. 5-Methyltetrahydrofolate + L-Homocysteine <=> Tetrahydrofolate + L-Methionine (R00946, EC 2.1.1.13). Catalysed by 5-methyltetrahydrofolate--homocysteine methyltransferase: metH (AvCA6_29240).
Tetrahydrofolate <=> 5,10-Methylenetetrahydrofolate. [Protein]-S8-aminomethyldihydrolipoyllysine + Tetrahydrofolate <=> Dihydrolipoylprotein + 5,10-Methylenetetrahydrofolate + Ammonia (R04125, EC 2.1.2.10). Catalysed by glycine cleavage system T protein (aminomethyltransferase): gcvT (AvCA6_47280), gcvT2 (AvCA6_31840), gcvT3 (AvCA6_26050).
5,10-Methylenetetrahydrofolate <=> Dihydrofolate. dUMP + 5,10-Methylenetetrahydrofolate <=> Dihydrofolate + dTMP (R02101, EC 2.1.1.45). Catalysed by thymidylate synthase: thyA (AvCA6_48170).
Dihydrofolate <=> Tetrahydrofolate. Tetrahydrofolate + NAD+ <=> Dihydrofolate + NADH + H+ (R00936, EC 1.5.1.3). Catalysed by dihydrofolate reductase: AvCA6_48110; dihydromonapterin reductase / dihydrofolate reductase: AvCA6_10270.
Dihydrofolate <=> Tetrahydrofolate. Tetrahydrofolate + NADP+ <=> Dihydrofolate + NADPH + H+ (R00939, EC 1.5.1.3). Catalysed by dihydrofolate reductase: AvCA6_48110; dihydromonapterin reductase / dihydrofolate reductase: AvCA6_10270.
5,10-Methylenetetrahydrofolate => 5-Methyltetrahydrofolate. 5-Methyltetrahydrofolate + NAD+ <=> 5,10-Methylenetetrahydrofolate + NADH + H+ (R07168, EC 1.5.1.54). Catalysed by methylenetetrahydrofolate reductase (NADH): metF (AvCA6_03550).
5,10-Methenyltetrahydrofolate => Folinic acid. Folinic acid <=> 5,10-Methenyltetrahydrofolate + H2O (R02300, EC 2.1.2.10). Catalysed by glycine cleavage system T protein (aminomethyltransferase): gcvT, gcvT2, gcvT3.
Folinic acid => 5,10-Methenyltetrahydrofolate. ATP + Folinic acid + H+ <=> ADP + Orthophosphate + 5,10-Methenyltetrahydrofolate (R02301, EC 6.3.3.2). Catalysed by 5-formyltetrahydrofolate cyclo-ligase: AvCA6_47370.
5,10-Methenyltetrahydrofolate => Tetrahydrofolate. 5'-Phosphoribosylglycinamide + 5,10-Methenyltetrahydrofolate + H2O <=> 5'-Phosphoribosyl-N-formylglycinamide + Tetrahydrofolate (R04326, EC 2.1.2.2). Catalysed by phosphoribosylglycinamide formyltransferase 1: purN (AvCA6_36900).
10-Formyltetrahydrofolate => Tetrahydrofolate. 10-Formyltetrahydrofolate + H2O <=> Formate + Tetrahydrofolate (R00944, EC 3.5.1.10). Catalysed by formyltetrahydrofolate deformylase: purU (AvCA6_38280).
10-Formyltetrahydrofolate => Tetrahydrofolate. L-Methionyl-tRNA + 10-Formyltetrahydrofolate <=> Tetrahydrofolate + N-Formylmethionyl-tRNA (R03940, EC 2.1.2.9). Catalysed by methionyl-tRNA formyltransferase: fmt (AvCA6_00160).
10-Formyltetrahydrofolate <=> Tetrahydrofolate. 10-Formyltetrahydrofolate + 5'-Phosphoribosylglycinamide <=> Tetrahydrofolate + 5'-Phosphoribosyl-N-formylglycinamide (R04325, EC 2.1.2.2). Catalysed by phosphoribosylglycinamide formyltransferase 1: purN.
10-Formyltetrahydrofolate <=> Tetrahydrofolate. 10-Formyltetrahydrofolate + 1-(5'-Phosphoribosyl)-5-amino-4-imidazolecarboxamide <=> Tetrahydrofolate + 1-(5'-Phosphoribosyl)-5-formamido-4-imidazolecarboxamide (R04560, EC 2.1.2.3). Catalysed by phosphoribosylaminoimidazolecarboxamide formyltransferase / IMP cyclohydrolase: purH (AvCA6_06890).
Folate => Tetrahydrofolate. Tetrahydrofolate + 2 NAD+ <=> Folate + 2 NADH + 2 H+ (R00937, EC 1.5.1.3). Catalysed by dihydrofolate reductase: AvCA6_48110.
Folate => Tetrahydrofolate. Tetrahydrofolate + 2 NADP+ <=> Folate + 2 NADPH + 2 H+ (R00940, EC 1.5.1.3). Catalysed by dihydrofolate reductase: AvCA6_48110.
Folate <=> Dihydrofolate. Dihydrofolate + NAD+ <=> Folate + NADH + H+ (R02235, EC 1.5.1.3). Catalysed by dihydrofolate reductase: AvCA6_48110.
Folate <=> Dihydrofolate. Dihydrofolate + NADP+ <=> Folate + NADPH + H+ (R02236, EC 1.5.1.3). Catalysed by dihydrofolate reductase: AvCA6_48110.

The pathway described above: One carbon pool by folate - Azotobacter vinelandii CA6
KEGG pathway avd00670
Class: Metabolism > Metabolism of cofactors and vitamins

Modules complete in this genome
Tetrahydrofolate biosynthesis, GTP => THF (M00126)
Glycine cleavage system (M00621)
